blankName (saracardoso/Metabolic_Models): Blood group biosynthesis
Organism: Homo sapiens
49 reactions and 16 genes.

1. MAR08275, EC 2.4.1.206
   LacCer pool + UDP-N-acetylglucosamine => H+ + lc3Cer + UDP  (Golgi apparatus)
   Genes: B3GNT5
   KEGG R05971; MetaNetX MNXR96198

2. MAR08276, EC 2.4.1.-
   lc3Cer + UDP-galactose => H+ + lc4Cer + UDP  (Golgi apparatus)
   Genes: B3GALT5
   KEGG R06006; MetaNetX MNXR96167

3. MAR08262, EC 2.4.1.69
   GDP-L-fucose + lc4Cer => GDP + H+ + type I H glycolipid  (Golgi apparatus)
   Genes: FUT1 or FUT2
   MetaNetX MNXR99725

4. MAR08263
   type I H glycolipid + UDP-N-acetyl-D-galactosamine => H+ + type I A glycolipid + UDP  (Golgi apparatus)
   Genes: ABO
   MetaNetX MNXR95168 Closed in the default model.

5. MAR08264, EC 2.4.1.65
   GDP-L-fucose + type I A glycolipid => fucacgalfucgalacglcgalgluside heparan sulfate + GDP + H+  (Golgi apparatus)
   Genes: FUT5 or FUT6 or FUT3
   KEGG R06162; MetaNetX MNXR99741 Closed in the default model.

6. MAR08267, EC 2.4.1.40
   type I H glycolipid + UDP-galactose => H+ + type I B glycolipid + UDP  (Golgi apparatus)
   Genes: ABO
   MetaNetX MNXR95170 Closed in the default model.

7. MAR08268, EC 2.4.1.65
   GDP-L-fucose + type I B glycolipid => fucgalfucgalacglcgalgluside heparan sulfate + GDP + H+  (Golgi apparatus)
   Genes: FUT5 or FUT6 or FUT3
   KEGG R06162; MetaNetX MNXR99745 Closed in the default model.

8. MAR08271, EC 2.4.1.65
   GDP-L-fucose + type I H glycolipid => GDP + glycolipid + H+  (Golgi apparatus)
   Genes: FUT5 or FUT6 or FUT3
   MetaNetX MNXR99743 Closed in the default model.

9. Fucosyltransferase 3 (Galactoside 3 (4)-L-Fucosyltransferase, Lewis Blood Group Included) 1 (MAR01118), EC 2.4.1.65
   GDP-L-fucose + type I H glycolipid => GDP + H+ + Leb Glycolipid  (Golgi apparatus)
   Genes: FUT3
   Evidence: PMID 12424536, 12493760, 1977660
   MetaNetX MNXR99739

10. MAR08318, EC 2.4.99.6
   CMP-N-acetylneuraminate + lc4Cer => acngalacglcgalgluside heparan sulfate + CMP + H+  (Golgi apparatus)
   Genes: ST3GAL4 or ST3GAL3
   MetaNetX MNXR104549

11. MAR08319
   acngalacglcgalgluside heparan sulfate + GDP-L-fucose => GDP + H+ + IV3Neu5Ac,III4Fuc-Lc4Cer  (Golgi apparatus)
   Genes: FUT3
   MetaNetX MNXR99739

12. MAR08277, EC 2.4.1.-
   lc3Cer + UDP-galactose => H+ + lactoneotetraosylceramide + UDP  (Golgi apparatus)
   Genes: B3GNT3
   MetaNetX MNXR96173

13. MAR08278, EC 2.4.1.-
   lactoneotetraosylceramide + UDP-N-acetylglucosamine => H+ + nLc5Cer + UDP  (Golgi apparatus)
   Genes: B3GNT2
   MetaNetX MNXR96169

14. MAR08279, EC 2.4.1.-
   nLc5Cer [Golgi apparatus] + UDP-galactose [Golgi apparatus] => H+ [Golgi apparatus] + nLc6Cer [cytosol] + UDP [Golgi apparatus]
   Genes: B3GNT3
   MetaNetX MNXR96177 Closed in the default model.

15. UDP-GlcNac:Betagal Beta-1, 3-N-Acetylglucosaminyltransferase 3, Golgi Apparatus (MAR00081)
   nLc5Cer + UDP-galactose => H+ + nLc6Cer + UDP  (Golgi apparatus)
   Genes: B3GNT3
   Evidence: PMID 10072769
   MetaNetX MNXR96177

16. MAR08291, EC 2.4.1.69
   GDP-L-fucose + nLc6Cer => GDP + H+ + VI2Fuc-nLc6  (Golgi apparatus)
   Genes: FUT1 or FUT2
   KEGG R06035; MetaNetX MNXR99731 Closed in the default model.

17. MAR08292, EC 2.4.1.40
   UDP-N-acetyl-D-galactosamine + VI2Fuc-nLc6 => acgalfucgalacglcgal14acglcgalgluside heparan sulfate + H+ + UDP  (Golgi apparatus)
   Genes: ABO
   MetaNetX MNXR95178 Closed in the default model.

18. MAR08293, EC 2.4.1.-
   acgalfucgalacglcgal14acglcgalgluside heparan sulfate + UDP-galactose => galacgalfucgalacglcgal14acglcgalgluside heparan sulfate + H+ + UDP  (Golgi apparatus)
   Genes: B3GNT3
   MetaNetX MNXR96179 Closed in the default model.

19. MAR08294, EC 2.4.1.69
   galacgalfucgalacglcgal14acglcgalgluside heparan sulfate + GDP-L-fucose => fucgalacgalfucgalacglcgal14acglcgalgluside heparan sulfate + GDP + H+  (Golgi apparatus)
   Genes: FUT1 or FUT2
   MetaNetX MNXR99733 Closed in the default model.

20. MAR08295, EC 2.4.1.40
   fucgalacgalfucgalacglcgal14acglcgalgluside heparan sulfate + UDP-N-acetyl-D-galactosamine => H+ + type IIIAb + UDP  (Golgi apparatus)
   Genes: ABO
   MetaNetX MNXR95180 Closed in the default model.

21. MAR08298, EC 2.4.1.40
   UDP-galactose + VI2Fuc-nLc6 => galfucgalacglcgal14acglcgalgluside heparan sulfate + H+ + UDP  (Golgi apparatus)
   Genes: ABO
   MetaNetX MNXR95182 Closed in the default model.

22. MAR08330, EC 2.4.1.-
   GDP-L-fucose + VI2Fuc-nLc6 => fucfucgalacglcgal14acglcgalgluside heparan sulfate + GDP + H+  (Golgi apparatus)
   Genes: FUT9
   MetaNetX MNXR99757 Closed in the default model.

23. MAR08331, EC 2.4.1.-
   fucfucgalacglcgal14acglcgalgluside heparan sulfate + GDP-L-fucose => fucfucfucgalacglcgal14acglcgalgluside heparan sulfate + GDP + H+  (Golgi apparatus)
   Genes: FUT9
   MetaNetX MNXR99759 Closed in the default model.

24. MAR08305
   nLc6Cer + UDP-N-acetylglucosamine => H+ + nLc7Cer + UDP  (Golgi apparatus)
   Genes: B3GNT2
   KEGG R05974; MetaNetX MNXR96171

25. MAR08306, EC 2.4.1.-
   nLc7Cer + UDP-galactose => H+ + nLc8Cer + UDP  (Golgi apparatus)
   Genes: B3GNT3
   KEGG R06097; MetaNetX MNXR96183

26. MAR08307, EC 2.4.1.-
   GDP-L-fucose + nLc8Cer => fucgalacglc13galacglcgal14acglcgalgluside heparan sulfate + GDP + H+  (Golgi apparatus)
   Genes: FUT9
   MetaNetX MNXR99769

27. MAR08308, EC 2.4.1.-
   fucgalacglc13galacglcgal14acglcgalgluside heparan sulfate + GDP-L-fucose => fucfucgalacglc13galacglcgal14acglcgalgluside heparan sulfate + GDP + H+  (Golgi apparatus)
   Genes: FUT9
   MetaNetX MNXR99747

28. MAR08309, EC 2.4.1.-
   fucfucgalacglc13galacglcgal14acglcgalgluside heparan sulfate + GDP-L-fucose => fucfucfucgalacglc13galacglcgal14acglcgalgluside heparan sulfate + GDP + H+  (Golgi apparatus)
   Genes: FUT9
   MetaNetX MNXR99749

29. MAR08316, EC 2.4.1.150
   nLc6Cer + UDP-N-acetylglucosamine => G00077 + H+ + UDP  (Golgi apparatus)
   Genes: GCNT2
   KEGG R06189; MetaNetX MNXR100079 Closed in the default model.

30. MAR08317, EC 2.4.1.-
   G00077 [Golgi apparatus] + UDP-galactose [Golgi apparatus] => H+ [cytosol] + iso-nLc8Cer [cytosol] + UDP [Golgi apparatus]
   Genes: B3GNT3
   MetaNetX MNXR96181 Closed in the default model.

31. UDP-GlcNac:Betagal Beta-1, 3-N-Acetylglucosaminyltransferase 3, Golgi Apparatus (MAR00082)
   G00077 + UDP-galactose => H+ + UDP + I-Antigen  (Golgi apparatus)
   Genes: B3GNT3
   Evidence: PMID 10072769
   MetaNetX MNXR96181 Closed in the default model.

32. Galactoside 2-Alpha-L-Fucosyltransferase 1 (MAR01083), EC 2.4.1.69
   2 GDP-L-fucose + I-Antigen => fucfucgalacglcgalacglcgal14acglcgalgluside heparan sulfate + 2 GDP + 2 H+  (Golgi apparatus)
   Genes: FUT1
   Evidence: PMID 2118655
   MetaNetX MNXR99731 Closed in the default model.

33. MAR08302, EC 2.4.1.40
   fucfucgalacglcgalacglcgal14acglcgalgluside heparan sulfate + 2 UDP-galactose => galgalfucfucgalacglcgalacglcgal14acglcgalgluside heparan sulfate + 2 H+ + 2 UDP  (Golgi apparatus)
   Genes: ABO
   MetaNetX MNXR95184 Closed in the default model.

34. MAR08332, EC 2.4.1.-
   GDP-L-fucose + nLc6Cer => GDP + H+ + V3Fuc-nLc6Cer  (Golgi apparatus)
   Genes: FUT9
   KEGG R06038; MetaNetX MNXR99761 Closed in the default model.

35. MAR08333, EC 2.4.1.-
   GDP-L-fucose + V3Fuc-nLc6Cer => fucfuc132galacglcgal14acglcgalgluside heparan sulfate + GDP + H+  (Golgi apparatus)
   Genes: FUT9
   MetaNetX MNXR99763 Closed in the default model.

36. MAR08334, EC 2.4.1.-
   GDP-L-fucose + nLc6Cer => GDP + H+ + III3Fuc-nLc6Cer  (Golgi apparatus)
   Genes: FUT9
   KEGG R06230; MetaNetX MNXR99768 Closed in the default model.

37. MAR08337, EC 2.4.99.10
   CMP-N-acetylneuraminate + nLc6Cer => CMP + H+ + VI3NeuAc-nLc6Cer  (Golgi apparatus)
   Genes: ST3GAL6
   KEGG R06037; MetaNetX MNXR104553 Closed in the default model.

38. MAR08280, EC 2.4.1.69
   GDP-L-fucose + lactoneotetraosylceramide => GDP + H+ + type II H glycolipid  (Golgi apparatus)
   Genes: FUT1 or FUT2
   MetaNetX MNXR99727 Closed in the default model.

39. MAR08281, EC 2.4.1.40
   type II H glycolipid + UDP-galactose => galfuc12gal14acglcgalgluside heparan sulfate + H+ + UDP  (Golgi apparatus)
   Genes: ABO
   MetaNetX MNXR95172 Closed in the default model.

40. MAR08284, EC 2.4.1.40
   type II H glycolipid + UDP-N-acetyl-D-galactosamine => acgalfuc12gal14acglcgalgluside heparan sulfate + H+ + UDP  (Golgi apparatus)
   Genes: ABO
   MetaNetX MNXR95174 Closed in the default model.

41. MAR08285, EC 2.4.1.-
   acgalfuc12gal14acglcgalgluside heparan sulfate + UDP-galactose => galacgalfuc12gal14acglcgalgluside heparan sulfate + H+ + UDP  (Golgi apparatus)
   Genes: B3GNT3
   MetaNetX MNXR96175 Closed in the default model.

42. MAR08286, EC 2.4.1.69
   galacgalfuc12gal14acglcgalgluside heparan sulfate + GDP-L-fucose => GDP + H+ + type III H glycolipid  (Golgi apparatus)
   Genes: FUT1 or FUT2
   MetaNetX MNXR99729 Closed in the default model.

43. MAR08288, EC 2.4.1.40
   type III H glycolipid + UDP-N-acetyl-D-galactosamine => H+ + type III A glycolipid + UDP  (Golgi apparatus)
   Genes: ABO
   KEGG R06197; MetaNetX MNXR95176 Closed in the default model.

44. MAR08287, EC 2.4.1.-
   GDP-L-fucose + type II H glycolipid => GDP + glycolipid + H+  (Golgi apparatus)
   Genes: FUT9
   MetaNetX MNXR99755 Closed in the default model.

45. Alpha- (1, 3)-Fucosyltransferase (MAR01141), EC 2.4.1.152
   GDP-L-fucose + type II H glycolipid => GDP + H+ + Ley Glycolipid  (Golgi apparatus)
   Genes: FUT9
   Evidence: PMID 10386598
   MetaNetX MNXR99751 Closed in the default model.

46. MAR08322, EC 2.4.1.-
   GDP-L-fucose + lactoneotetraosylceramide => GDP + H+ + lacto-N-fucopentaosyl-III-ceramide  (Golgi apparatus)
   Genes: FUT9
   MetaNetX MNXR99751 Closed in the default model.

47. MAR08325, EC 2.4.99.10
   CMP-N-acetylneuraminate + lactoneotetraosylceramide => CMP + H+ + sialyl-3-paragloboside  (Golgi apparatus)
   Genes: ST3GAL6
   MetaNetX MNXR104551 Closed in the default model.

48. MAR08326, EC 2.4.1.-
   GDP-L-fucose + sialyl-3-paragloboside => GDP + H+ + IV3NeuAc,III3Fuc-nLc4Cer  (Golgi apparatus)
   Genes: FUT9
   KEGG R06075; MetaNetX MNXR99753 Closed in the default model.

49. MAR08327, EC 2.4.99.-
   CMP-N-acetylneuraminate + sialyl-3-paragloboside => 3,8-LD1 + CMP + H+  (Golgi apparatus)
   Genes: ST8SIA5
   KEGG R06032; MetaNetX MNXR104590 Closed in the default model.

Genes: FUT1, FUT2, ABO, FUT5, FUT6, FUT3, B3GNT5, B3GALT5, B3GNT3, B3GNT2, FUT9, GCNT2, ST3GAL4, ST3GAL3, ST3GAL6, ST8SIA5